KBase model GCF_000738435.1: Nicotinate and nicotinamide metabolism
Organism: Planktomarina temperata RCA23
12 reactions and 10 genes.
The model file names no subsystems; reactions are grouped by the subsystem or pathway that their identifiers have in BiGG, VMH, KEGG or MetaCyc, so a group may be only a fragment of its pathway.

- Phosphate + N-Ribosylnicotinamide ⇌ H+ + Nicotinamide + Ribose 1-phosphate in the cytosol. N-Ribosylnicotinamide:orthophosphate ribosyltransferase (EC 2.4.2.1), encoded by RCA23_RS07190.
- H2O + Nicotinamide → NH3 + Niacin in the cytosol. Nicotinamide amidohydrolase (EC 3.5.1.19, 3.5.1.4), encoded by RCA23_RS06040 and RCA23_RS00040.
- Phosphate + Nicotinate D-ribonucleoside ⇌ H+ + Niacin + Ribose 1-phosphate in the cytosol. Nicotinate D-ribonucleoside:orthophosphate ribosyltransferase (EC 2.4.2.1), encoded by RCA23_RS07190.
- PPi + Nicotinate ribonucleotide ⇌ PRPP + Niacin in the cytosol. Nicotinate D-ribonucleotide:diphosphate phosphoribosyltransferase (EC 2.4.2.11), encoded by RCA23_RS00045.
- H+ + PRPP + Quinolinate → CO2 + PPi + Nicotinate ribonucleotide in the cytosol. Nicotinate-nucleotide:pyrophosphate phosphoribosyltransferase (carboxylating) (EC 2.4.2.19), no gene assigned.
- ATP + Nicotinate ribonucleotide ⇌ PPi + Deamido-NAD in the cytosol. ATP:nicotinamide-nucleotide adenylyltransferase (EC 2.7.7.1, 2.7.7.18), encoded by RCA23_RS12785.
- H2O + ATP + L-Glutamine + Deamido-NAD → NAD + PPi + AMP + L-Glutamate + 2 H+ in the cytosol. Deamido-NAD+:L-glutamine amido-ligase (AMP-forming) (EC 6.3.5.1), encoded by RCA23_RS12805.
- ATP + NH3 + Deamido-NAD → NAD + PPi + AMP + 2 H+ in the cytosol. deamido-NAD+:ammonia ligase (AMP-forming) (EC 6.3.1.5, 6.3.5.1), encoded by RCA23_RS12805.
- NAD + NADPH ⇌ NADH + NADP in the cytosol. NADPH:NAD+ oxidoreductase (B-specific) (EC 1.6.1.1, 1.6.1.2, 1.6.1.3), encoded by RCA23_RS02550 or RCA23_RS05450 or RCA23_RS05455.
- ATP + NAD ⇌ NADP + ADP + H+ in the cytosol. ATP:NAD+ 2'-phosphotransferase (EC 2.7.1.23), encoded by RCA23_RS01000.
- NADP + L-Aspartate → NADPH + 2 H+ + Iminoaspartate in the cytosol. L-aspartate:NADP+ oxidoreductase (deaminating) (EC 1.4.1.21), no gene assigned.
- Glycerone-phosphate + Iminoaspartate → 2 H2O + Phosphate + Quinolinate in the cytosol. glycerone phosphate:iminosuccinate alkyltransferase (cyclizing) (EC 2.5.1.72), no gene assigned.

Genes: RCA23_RS12805, RCA23_RS06040, RCA23_RS00040, RCA23_RS12785, RCA23_RS07190, RCA23_RS02550, RCA23_RS05450, RCA23_RS05455, RCA23_RS00045, RCA23_RS01000